One subsystem of miBC2022_Adlercreutzia_aquisgranensis_DSM108611-draft (thh32/MiMiC2), a genome-scale metabolic model of an organism or community that the file does not name: 4 reactions and 1 gene.

reaction | equation | compartment | EC | gene rule | PMID
L-methionine methanethiol-lyase (deaminating;2-oxobutanoate-forming) | H2O + L-Methionine => NH3 + MTTL + 2-Oxobutyrate | cytosol | 4.4.1.11 | NODE_3_length_224018_cov_390.624977_102012_100753 | -
Selenomethionine methanethiol-lyase (deaminating) | H2O + Selenomethionine <=> NH3 + 2-Oxobutyrate + Methaneselenol | cytosol | 4.4.1.1, 4.2.1.15 | NODE_3_length_224018_cov_390.624977_102012_100753 | -
L-methionine methanethiol-lyase | L-Methionine <=> MTTL + 2-Aminobut-2-enoate | cytosol | 4.4.1.11 | NODE_3_length_224018_cov_390.624977_102012_100753 | -
2-Aminobut-2-enoate aminohydrolase (spontaneous) | H2O + 2-Aminobut-2-enoate => NH3 + 2-Oxobutyrate | cytosol | 4.4.1.1, 4.2.1.15 | NODE_3_length_224018_cov_390.624977_102012_100753 | -

Subsystem: L-methionine degradation II